One subsystem of 1260222.3 (emmamglass/PATHGENN), a genome-scale metabolic model of Chlamydia trachomatis IU824: 14 reactions and 14 genes.
The model file names no subsystems; reactions are grouped by the subsystem or pathway that their identifiers have in BiGG, VMH, KEGG or MetaCyc, so a group may be only a fragment of its pathway.
Gene identifiers with a prefix, such as ctr:CT_210, appear to be sequence matches in KEGG and can belong to other species.

reaction | equation | compartment | EC | gene rule | PMID
(S)-4-Amino-5-oxopentanoate 4,5-aminomutase | L-Glutamate1-semialdehyde <=> 5-Aminolevulinate | cytosol | 5.4.3.8 | ctr:CT_210 | -
5-Aminolevulinate hydro-lyase(adding 5-aminolevulinate and | 2 5-Aminolevulinate => 2 H2O + H+ + Porphobilinogen | cytosol | 4.2.1.24 | ctrd:SOTOND1_00672 | -
(4-[2-carboxyethyl]-3-[carboxymethyl]pyrrol-2-yl)methyltransferase (hydrolysing) | 4 Porphobilinogen + H2O => 4 NH3 + Hydroxymethylbilane | cytosol | 2.5.1.61, 4.3.1.8 | ctg:E11023_01545 | -
Hydroxymethylbilane hydro-lyase(cyclizing) | Hydroxymethylbilane <=> UroporphyrinogenIII + H2O | cytosol | 4.2.1.75 | ctrd:SOTOND1_00459 | -
Uroporphyrinogen Iii Decarboxylase | 4 H+ + UroporphyrinogenIII => 4 CO2 + CoproporphyrinogenIII | cytosol | 4.1.1.37 | ctrd:SOTOND1_00798 | -
Coproporphyrinogen-Iii:S-Adenosyl-L-Methionine Oxidoreductase(Decarboxylating) | 2 S-Adenosyl-L-methionine + CoproporphyrinogenIII <=> 2 CO2 + 2 L-Methionine + ProtoporphyrinogenIX + 2 5'-Deoxyadenosine | cytosol | 1.3.98.3, 1.3.99.22 | ctg:E11023_00275 or ctrd:SOTOND1_00797 | -
Protoporphyrinogen Oxidase (Ppox) | 3 O2 + 2 ProtoporphyrinogenIX <=> 6 H2O + 2 Protoporphyrin | cytosol | 1.3.3.4 | ctrd:SOTOND1_00796 | -
FCLT | Protoporphyrin + Fe2+ <=> Heme + 2 H+ | cytosol | 4.99.1.1 | ctr:CT_485 | -
Magnesium-protoporphyrin IX chelatase | Mg + H2O + ATP + Protoporphyrin <=> Mg-protoporphyrin IX + ADP + Phosphate + 3 H+ | cytosol | 6.6.1.1 | paut:Pdca_14000 | -
Anaerobic Cobalt Chelatase | Co2+ + Sirohydrochlorin <=> Cobalt-precorrin 2 + 2 H+ | cytosol | 4.99.1.3 | kal:KALB_1452 | -
RXN-10642 | UroporphyrinogenI + 4 H+ => CoproporphyrinogenI + 4 CO2 | cytosol | 4.1.1.37 | ctrd:SOTOND1_00798 | -
CobT | Dimethylbenzimidazole + Nicotinate ribonucleotide <=> alpha-Ribazole 5'-phosphate + H+ + Niacin | cytosol | 2.4.2.21 | bpsa:BBU_1201 | -
S-Adenosyl-L-Methionine:Cobalt-Precorrin-5B (C1)-Methyltransferase | Cobalt-precorrin 5B + S-Adenosyl-L-methionine <=> Cobalt-precorrin 6 + S-Adenosyl-homocysteine + H+ | cytosol | 2.1.1.195 | pth:PTH_0951 | -
Atp-Dependent Ferredoxin:Protochlorophyllide-A 7,8-Oxidoreductase | Protochlorophyllide + H2O + ATP + H+ <=> Chlorophyllide + ADP + Phosphate | cytosol | 1.18.-.-, 1.3.7.7 | plt:Plut_0217 | -

Subsystem: Porphyrin and chlorophyll metabolism